One subsystem of 29361.42 (emmamglass/ProbioticsAndWomensHealth), a genome-scale metabolic model of Faecalimonas nexilis: 6 reactions and 11 genes.
The model file names no subsystems; reactions are grouped by the subsystem or pathway that their identifiers have in BiGG, VMH, KEGG or MetaCyc, so a group may be only a fragment of its pathway.
The model names genes by KEGG entries, such as rgn:RGna_09970. These are probably homologs, not this organism's own genes.

1. Udp-N-Acetylmuramoyl-L-Alanyl-D-Glutamyl-L-Lysine:Alanyl-D-Alanine Ligase (Adp-Forming), EC 6.3.2.10
   UDP-N-acetylmuramoyl-L-alanyl-D-glutamyl-L-lysine + ATP + Ala-Ala <-> UDP-N-acetylmuramoyl-L-alanyl-D-glutamyl-L-lysyl-D-alanyl-D-alanine + ADP + Phosphate + H+  (cytosol)
   Genes: rgn:RGna_09970 or hmo:HM1_1592 or slac:SKTS_14590 or halk:CUU95_12670 or dsf:UWK_01734

2. Undecaprenyl-diphosphate phosphohydrolase, EC 3.6.1.27
   Bactoprenyl diphosphate + H2O -> Phosphate + 2 H+ + Undecaprenylphosphate  (cytosol)
   Genes: byl:A4V09_11710 or cdj:BFC22_10835

3. Udpmurac(Oyl-L-Ala-D-Gamma-Glu-L-Lys-D-Ala-D-Ala):Undecaprenyl-Phosphate Phospho-N-Acetylmuramoyl-Pentapeptide-Transferase, EC 2.7.8.13
   Undecaprenylphosphate + UDPMurAc(oyl-L-Ala-D-gamma-Glu-L-Lys-D-Ala-D-Ala) <-> MurAc(oyl-L-Ala-D-gamma-Glu-L-Lys-D-Ala-D-Ala)-diphospho- undecaprenol + UMP  (cytosol)
   Genes: byl:A4V09_10850 or csci:HDCHBGLK_03441

4. Udp-N-Acetylmuramoyl-L-Alanyl-Gamma-D-Glutamyl-Meso-2,6-Diaminopimeloyl-D-Alanyl-D-Alanine:Undecaprenyl-Phosphate Phospho-N-Acetylmuramoyl-Pentapeptide-Transferase, EC 2.7.8.13
   UDP-N-acetylmuramoyl-L-alanyl-D-glutamyl-6-carboxy-L-lysyl-D-alanyl- D-alanine + Undecaprenylphosphate <-> Undecaprenyl-diphospho-N-acetylmuramoyl-L-alanyl-D-glutamyl-meso-2-6-diaminopimeloyl-D-alanyl-D-alanine + UMP  (cytosol)
   Genes: byl:A4V09_10850 or csci:HDCHBGLK_03441

5. Udp-N-Acetyl-D-Glucosamine:Undecaprenyl-Diphospho-N-Acetylmuramoyl-L-Alanyl-Gamma-D-Glutamyl-Meso-2,6-Diaminopimeloyl-D-Alanyl-D-Alanine 4-Beta-N-Acetylglucosaminlytransferase, EC 2.4.1.227
   Undecaprenyl-diphospho-N-acetylmuramoyl-L-alanyl-D-glutamyl-meso-2-6-diaminopimeloyl-D-alanyl-D-alanine + UDP-N-acetylglucosamine <-> Undecaprenyl-diphospho-N-acetylmuramoyl--N-acetylglucosamine-L-ala-D-glu-meso-2-6-diaminopimeloyl-D-ala-D-ala + UDP  (cytosol)
   Genes: lxy:O159_16300 or csci:HDCHBGLK_01017

6. Udp-N-Acetyl-D-Glucosamine:N-Acetyl-Alpha-D-Muramyl(Oyl-L-Ala-Gamma-D-Glu-L-Lys-D-Ala-D-Ala)-Diphosphoundecaprenol 4-Beta-N-Acetylglucosaminlytransferase, EC 2.4.1.227
   UDP-N-acetylglucosamine + MurAc(oyl-L-Ala-D-gamma-Glu-L-Lys-D-Ala-D-Ala)-diphospho- undecaprenol <-> Undecaprenyl-diphospho-N-acetylmuramoyl-(N-acetylglucosamine)-L-alanyl-gamma-D-glutamyl-L-lysyl-D-alanyl-D-alanine + UDP  (cytosol)
   Genes: lxy:O159_16300 or csci:HDCHBGLK_01017

Subsystem: Peptidoglycan biosynthesis